R_reduced_model_CF_WT_P4_Bio143 (LewisLabUCSD/iCHO3K): ANDROGEN AND ESTROGEN SYNTHESIS AND METABOLISM
Organism: an organism or community that the file does not name
28 reactions and 36 genes.

1. GapFill-R04681
   NAD+ + estriol c ⇌ H+ + NADH + 16alpha-hydroxyestrone  (cytosol)
   Genes: Hsd17b1 or Hsd17b12 or Hsd17b2 or LOC100762147 or Hsd17b8 or Hsd17b7

2. Steroid 17Alpha-Monooxygenase
   H+ + o2 + NADPH + pregnenolone → h2o + NADP+ + 17alpha-hydroxypregnenolone  (cytosol)
   Genes: LOC100758683

3. 17Alpha-Hydroxypregnenolone Acetaldehyde-Lyase
   2 H+ + o2 + 2 NADPH + 17alpha-hydroxypregnenolone → 2 h2o + 2 NADP+ + acetaldehyde + dehydroepiandrosterone  (cytosol)
   Genes: LOC100758683

4. 3Beta-Hydroxy-Delta5-Steroid Dehydrogenase
   NAD+ + dehydroepiandrosterone → H+ + NADH + androst-5-ene-3,17-dione  (cytosol)
   Genes: LOC100770922

5. Steroid Delta-Isomerase
   androst-5-ene-3,17-dione → androst-4-ene-3,17-dione  (cytosol)
   Genes: LOC100767530

6. Delta4-3-Oxosteroid 5Beta-Reductase
   H+ + NADPH + androst-4-ene-3,17-dione ⇌ NADP+ + 5alpha-androstane-3,17-dione  (cytosol)
   Genes: Akr1d1

7. 3 (Or 17)Alpha-Hydroxysteroid Dehydrogenase
   H+ + NADH + 5alpha-androstane-3,17-dione → NAD+ + androsterone  (cytosol)
   Genes: LOC100770100

8. 3 (Or 17)Alpha-Hydroxysteroid Dehydrogenase
   H+ + NADPH + 5alpha-androstane-3,17-dione → NADP+ + androsterone  (cytosol)
   Genes: LOC100770100

9. Unspecific Monooxygenase
   2 H+ + o2 + androst-4-ene-3,17-dione → h2o + 19-hydroxyandrostenedione  (cytosol)
   Genes: LOC100766524 or LOC100750508 or LOC100754462 or LOC100765891 or LOC100765057 or LOC100769024 or LOC100759241 or LOC100751269 or LOC100755851 or LOC100769255 or LOC100761779 or LOC100754177 or LOC100772193 or LOC100766854 or LOC100771787 or LOC100772358 or LOC100774146

10. Unspecific Monooxygenase
   o2 + 19-hydroxyandrostenedione → hydrogen peroxide + 19-oxoandrostenedione  (cytosol)
   Genes: LOC100766524 or LOC100750508 or LOC100754462 or LOC100765891 or LOC100765057 or LOC100769024 or LOC100759241 or LOC100751269 or LOC100755851 or LOC100769255 or LOC100761779 or LOC100754177 or LOC100772193 or LOC100766854 or LOC100771787 or LOC100772358 or LOC100774146

11. Unspecific Monooxygenase
   H+ + o2 + 19-oxoandrostenedione → h2o + formate + estrone cytosol  (cytosol)
   Genes: LOC100766524 or LOC100750508 or LOC100754462 or LOC100765891 or LOC100765057 or LOC100769024 or LOC100759241 or LOC100751269 or LOC100755851 or LOC100769255 or LOC100761779 or LOC100754177 or LOC100772193 or LOC100766854 or LOC100771787 or LOC100772358 or LOC100774146

12. RE1587, EC 1.14.14.1
   H+ + o2 + NADPH + estrone cytosol → h2o + NADP+ + 2-hydroxyestrone  (cytosol)
   Genes: LOC100755851 and Por

13. RE1630, EC 2.1.1.6
   s-adenosyl-l-methionine + 2-hydroxyestrone ⇌ H+ + s-adenosyl-l-homocysteine + 2-methoxyestrone  (cytosol)
   Genes: Comt

14. RE2386, EC 2.1.1.6
   s-adenosyl-l-methionine + 2-hydroxyestradiol-17beta ⇌ H+ + s-adenosyl-l-homocysteine + 2-methoxyestradiol-17beta  (cytosol)
   Genes: Comt

15. RE2235, EC 1.14.13.-, 1.14.14.1
   H+ + o2 + NADPH + estrone cytosol → h2o + NADP+ + 16alpha-hydroxyestrone  (cytosol)
   Genes: LOC100751269

16. Alcohol Sulfotransferase
   3'-phosphoadenosine 5'-phosphosulfate; (2r,3s,4r,5r)-5-(6-amino-9h-purin-9-yl)-4-hydroxy-2-({[(sulfonatooxy)phosphinato]oxy}methyl)oxolan-3-yl phosphate + 17alpha-hydroxypregnenolone → H+ + adenosine 3',5'-bismonophosphate + 17alpha-hydroxypregnenolone sulfate  (cytosol)
   Genes: Sult2b1

17. 3Beta-Hydroxy-Delta5-Steroid Dehydrogenase
   NAD+ + 17alpha-hydroxypregnenolone → H+ + NADH + pregn-5-ene-3,20-dione-17-ol  (cytosol)
   Genes: LOC100770922

18. Steroid Delta-Isomerase
   pregn-5-ene-3,20-dione-17-ol → 17alpha-hydroxyprogesterone  (cytosol)
   Genes: LOC100767530

19. 3Beta-Hydroxy-Delta5-Steroid Dehydrogenase
   NAD+ + dehydroepiandrosterone → H+ + NADH + androst-5-ene-3,17-dione  (endoplasmic reticulum)
   Genes: LOC100770922

20. Steroid Delta-Isomerase
   androst-5-ene-3,17-dione → androst-4-ene-3,17-dione  (endoplasmic reticulum)
   Genes: LOC100767530

21. 3-Oxo-5Alpha-Steroid 4-Dehydrogenase (NADP+)
   H+ + NADPH + tststerone c → NADP+ + 17beta-hydroxy-5alpha-androstan-3-one  (cytosol)
   Genes: Srd5a2 or Srd5a3 or Srd5a1

22. RE3108
   NADP+ + 5alpha-androstane-3alpha,17beta-diol ⇌ H+ + NADPH + 17beta-hydroxy-5alpha-androstan-3-one  (cytosol)
   Genes: LOC100752553

23. Steryl-Sulfatase
   2 H+ + sulfate + 17beta-hydroxy-5alpha-androstan-3-one ⇌ h2o + 5alpha-dihydrotestosterone sulfate  (cytosol)
   Genes: LOC113838854

24. Unspecific Monooxygenase
   2 H+ + o2 + tststerone c → h2o + w hydroxy testosterone; 19-hydroxytestosterone  (cytosol)
   Genes: LOC100766524 or LOC100750508 or LOC100754462 or LOC100765891 or LOC100765057 or LOC100769024 or LOC100759241 or LOC100751269 or LOC100755851 or LOC100769255 or LOC100761779 or LOC100754177 or LOC100772193 or LOC100766854 or LOC100771787 or LOC100772358 or LOC100774146

25. Unspecific Monooxygenase
   o2 + w hydroxy testosterone; 19-hydroxytestosterone → hydrogen peroxide + 19-oxo-testosterone  (cytosol)
   Genes: LOC100766524 or LOC100750508 or LOC100754462 or LOC100765891 or LOC100765057 or LOC100769024 or LOC100759241 or LOC100751269 or LOC100755851 or LOC100769255 or LOC100761779 or LOC100754177 or LOC100772193 or LOC100766854 or LOC100771787 or LOC100772358 or LOC100774146

26. Unspecific Monooxygenase
   H+ + o2 + 19-oxo-testosterone → h2o + formate + estradiol c  (cytosol)
   Genes: LOC100766524 or LOC100750508 or LOC100754462 or LOC100765891 or LOC100765057 or LOC100769024 or LOC100759241 or LOC100751269 or LOC100755851 or LOC100769255 or LOC100761779 or LOC100754177 or LOC100772193 or LOC100766854 or LOC100771787 or LOC100772358 or LOC100774146

27. RE1632
   H+ + o2 + NADPH + estradiol c → h2o + NADP+ + 4,17 dihydroxy estradiol  (cytosol)
   Genes: (LOC100751269 or LOC100755851 or LOC100759241) and Por

28. RE3013, EC 1.14.14.1
   H+ + o2 + NADPH + estradiol c → h2o + NADP+ + 2-hydroxyestradiol-17beta  (cytosol)
   Genes: LOC100758683